Cardiolipin Biosynthesis CL(20:4(5Z,8Z,11Z,14Z)/18:0/22:5(7Z,10Z,13Z,16Z,19Z)/18:1(9Z)) (SMP0238689)

Organism: Homo sapiens
Category: Metabolite Pathway / Metabolic

Description:
Cardiolipin (CL) is an important component of the inner mitochondrial membrane where it constitutes about 20% of the total lipid composition. It is essential for the optimal function of numerous enzymes that are involved in mitochondrial energy metabolism (Wikipedia). Cardiolipin biosynthesis occurs mainly in the mitochondria, but there also exists an alternative synthesis route for CDP-diacylglycerol that takes place in the endoplasmic reticulum. This second route may supplement this pathway. All membrane-localized enzymes are coloured dark green in the image. First, dihydroxyacetone phosphate (or glycerone phosphate) from glycolysis is used by the cytosolic enzyme glycerol-3-phosphate dehydrogenase [NAD(+)] to synthesize sn-glycerol 3-phosphate. Second, the mitochondrial outer membrane enzyme glycerol-3-phosphate acyltransferase esterifies an acyl-group to the sn-1 position of sn-glycerol 3-phosphate to form 1-acyl-sn-glycerol 3-phosphate (lysophosphatidic acid or LPA). Third, the enzyme 1-acyl-sn-glycerol-3-phosphate acyltransferase converts LPA into phosphatidic acid (PA or 1,2-diacyl-sn-glycerol 3-phosphate) by esterifying an acyl-group to the sn-2 position of the glycerol backbone. PA is then transferred to the inner mitochondrial membrane to continue cardiolipin synthesis. Fourth, magnesium-dependent phosphatidate cytidylyltransferase catalyzes the conversion of PA into CDP-diacylglycerol. Fifth, CDP-diacylglycerol--glycerol-3-phosphate 3-phosphatidyltransferase synthesizes phosphatidylglycerophosphate (PGP). Sixth, phosphatidylglycerophosphatase and protein-tyrosine phosphatase dephosphorylates PGP to form phosphatidylglycerol (PG). Last, cardiolipin synthase catalyzes the synthesis of cardiolipin by transferring a phosphatidyl group from a second CDP-diacylglycerol to PG. It requires a divalent metal cation cofactor.

Reactions among these elements:
1. Dihydroxyacetone phosphate + NADH => Glycerol 3-phosphate + NAD; enzyme: Glycerol-3-phosphate dehydrogenase [NAD(+)], cytoplasmic (GPD1)
2. Arachidonyl-CoA + Glycerol 3-phosphate => Coenzyme A + LysoPA(20:4(5Z,8Z,11Z,14Z)/0:0); enzyme: Glycerol-3-phosphate acyltransferase (GPAM)
3. LysoPA(20:4(5Z,8Z,11Z,14Z)/0:0) + Stearoyl-CoA => PA(20:4(5Z,8Z,11Z,14Z)/18:0) + Coenzyme A; enzyme: 1-Acyl-sn-glycerol-3-phosphate acyltransferase epsilon (AGPAT5)
4. Cytidine triphosphate + PA(20:4(5Z,8Z,11Z,14Z)/18:0) => Pyrophosphate + CDP-DG(20:4(5Z,8Z,11Z,14Z)/18:0); enzyme: Phosphatidate cytidylyltransferase 2 (CDS2)
5. CDP-DG(20:4(5Z,8Z,11Z,14Z)/18:0) + Glycerol 3-phosphate => PGP(20:4(5Z,8Z,11Z,14Z)/18:0) + Cytidine monophosphate; enzyme: CDP-diacylglycerol--glycerol-3-phosphate 3-phosphatidyltransferase, mitochondrial (PGS1)

Proteins:
Glycerol-3-phosphate dehydrogenase [NAD(+)], cytoplasmic (GPD1, P21695); 1-Acyl-sn-glycerol-3-phosphate acyltransferase epsilon (AGPAT5, Q9NUQ2); Phosphatidate cytidylyltransferase 2 (CDS2, O95674); CDP-diacylglycerol--glycerol-3-phosphate 3-phosphatidyltransferase, mitochondrial (PGS1, Q32NB8); Phosphatidylglycerophosphatase and protein-tyrosine phosphatase 1 (PTPMT1, Q8WUK0); Cardiolipin synthase (CRLS1, Q9UJA2); Glycerol-3-phosphate acyltransferase

Genes in the diagram:
GPAM

Metabolites:
Arachidonyl-CoA; CDP-DG(20:4(5Z,8Z,11Z,14Z)/18:0); CDP-DG(22:5(7Z,10Z,13Z,16Z,19Z)/18:1(9Z)); Coenzyme A; Cytidine monophosphate; Cytidine triphosphate; Dihydroxyacetone phosphate; Glycerol 3-phosphate; Hydrogen Ion; LysoPA(20:4(5Z,8Z,11Z,14Z)/0:0); NAD; NADH; PA(20:4(5Z,8Z,11Z,14Z)/18:0); PG(16:0/16:0); PGP(20:4(5Z,8Z,11Z,14Z)/18:0); Phosphate; Pyrophosphate; Stearoyl-CoA; Water

References:
PMID 16678169, PMID 21173190, PMID 22409430, PMID 18238778, PMID 16460752, PMID 24549054, PMID 7772607, PMID 14702039, PMID 17974005